EMBL GEMs Sphingomonas wittichii YR128: Purine and Pyrimidine Biosynthesis
Organism: Sphingomonas wittichii YR128
20 reactions and 19 genes.
The model file names no subsystems; reactions are grouped by the subsystem or pathway that their identifiers have in BiGG, VMH, KEGG or MetaCyc, so a group may be only a fragment of its pathway.

1. Adenylosuccinate synthase, EC 6.3.4.4
   L-Aspartate + GTP + IMP => N6-(1,2-Dicarboxyethyl)-AMP + GDP + 2 H+ + Phosphate  (cytosol)
   Genes: WP_037523105.1

2. Adenylsuccinate lyase, EC 4.3.2.2
   N6-(1,2-Dicarboxyethyl)-AMP <=> AMP + Fumarate  (cytosol)
   Genes: WP_037522433.1

3. Adenylosuccinate lyase, EC 4.3.2.2
   (S)-2-[5-Amino-1-(5-phospho-D-ribosyl)imidazole-4-carboxamido]succinate <=> 5-Amino-1-(5-Phospho-D-ribosyl)imidazole-4-carboxamide + Fumarate  (cytosol)
   Genes: WP_037522433.1

4. Phosphoribosylaminoimidazolecarboxamide formyltransferase, EC 2.1.2.3
   10-Formyltetrahydrofolate + 5-Amino-1-(5-Phospho-D-ribosyl)imidazole-4-carboxamide <=> 5-Formamido-1-(5-phospho-D-ribosyl)imidazole-4-carboxamide + 5,6,7,8-Tetrahydrofolate  (cytosol)
   Genes: WP_037529120.1

5. IMP cyclohydrolase, EC 3.5.4.10
   H2O + IMP <=> 5-Formamido-1-(5-phospho-D-ribosyl)imidazole-4-carboxamide  (cytosol)
   Genes: WP_037529120.1

6. Phosphoribosylglycinamide formyltransferase, EC 2.1.2.2
   10-Formyltetrahydrofolate + N1-(5-Phospho-D-ribosyl)glycinamide <=> N2-Formyl-N1-(5-phospho-D-ribosyl)glycinamide + H+ + 5,6,7,8-Tetrahydrofolate  (cytosol)
   Genes: WP_037524041.1

7. Phosphoribosylformylglycinamidine synthase, EC 6.3.5.3
   ATP + N2-Formyl-N1-(5-phospho-D-ribosyl)glycinamide + L-Glutamine + H2O => ADP + 2-(Formamido)-N1-(5-phospho-D-ribosyl)acetamidine + L-Glutamate + H+ + Phosphate  (cytosol)
   Genes: WP_037524844.1

8. Phosphoribosylaminoimidazole synthase, EC 6.3.3.1
   ATP + 2-(Formamido)-N1-(5-phospho-D-ribosyl)acetamidine => ADP + 5-amino-1-(5-phospho-D-ribosyl)imidazole + 2 H+ + Phosphate  (cytosol)
   Genes: WP_037524040.1

9. Aspartate carbamoyltransferase, EC 2.1.3.2
   L-Aspartate + Carbamoyl phosphate => N-Carbamoyl-L-aspartate + H+ + Phosphate  (cytosol)
   Genes: WP_037526004.1

10. Dihydroorotase, EC 3.5.2.3
   (S)-Dihydroorotate + H2O <=> N-Carbamoyl-L-aspartate + H+  (cytosol)
   Genes: WP_037525512.1 or WP_037526006.1

11. CTP synthase (glutamine), EC 6.3.4.2
   ATP + L-Glutamine + H2O + UTP => ADP + CTP + L-Glutamate + 2 H+ + Phosphate  (cytosol)
   Genes: WP_037523371.1

12. Dihydoorotic acid dehydrogenase (quinone8)
   (S)-Dihydroorotate + Ubiquinone-8 => Orotate + Ubiquinol-8  (cytosol)

13. Orotate phosphoribosyltransferase, EC 2.4.2.10
   Orotidine 5'-phosphate + Diphosphate <=> Orotate + 5-Phospho-alpha-D-ribose 1-diphosphate  (cytosol)
   Genes: WP_037527816.1

14. Glutamine phosphoribosyldiphosphate amidotransferase, EC 2.4.2.14
   L-Glutamine + H2O + 5-Phospho-alpha-D-ribose 1-diphosphate => L-Glutamate + Diphosphate + 5-Phospho-beta-D-ribosylamine  (cytosol)
   Genes: WP_037527214.1

15. Phosphoribosylglycinamide synthase, EC 6.3.4.13
   ATP + Glycine + 5-Phospho-beta-D-ribosylamine <=> ADP + N1-(5-Phospho-D-ribosyl)glycinamide + H+ + Phosphate  (cytosol)
   Genes: WP_037524040.1 or WP_037527902.1

16. IMP dehydrogenase, EC 1.1.1.205
   H2O + IMP + NAD+ => H+ + NADH + Xanthosine 5'-phosphate  (cytosol)
   Genes: WP_037525654.1 or WP_037528371.1

17. GMP synthase, EC 6.3.5.2
   ATP + Ammonium + Xanthosine 5'-phosphate => AMP + GMP + 2 H+ + Diphosphate  (cytosol)
   Genes: WP_037528980.1 or WP_051935011.1

18. GMP synthase, EC 6.3.5.2
   ATP + L-Glutamine + H2O + Xanthosine 5'-phosphate => AMP + L-Glutamate + GMP + 2 H+ + Diphosphate  (cytosol)
   Genes: WP_037528980.1 or WP_051935011.1

19. Orotidine-5'-phosphate decarboxylase, EC 4.1.1.23
   H+ + Orotidine 5'-phosphate => CO2 + UMP  (cytosol)
   Genes: WP_037522524.1

20. Phosphoribosylaminoimidazolesuccinocarboxamide synthase, EC 6.3.2.6
   5-amino-1-(5-phospho-D-ribosyl)imidazole-4-carboxylate + L-Aspartate + ATP => (S)-2-[5-Amino-1-(5-phospho-D-ribosyl)imidazole-4-carboxamido]succinate + ADP + H+ + Phosphate  (cytosol)
   Genes: WP_037523835.1